Nucleotide excision repair - Xanthomonas oryzae pv. oryzae PXO86
KEGG pathway xoy03420
Organism: Xanthomonas oryzae pv. oryzae PXO86 (Prokaryotes > Bacteria > other Gammaproteobacteria > Xanthomonas)
Derived from the reference map by orthology, which does not show that the pathway is active here.
Class: Genetic Information Processing > Replication and repair

## Genes
AZ54_17035: transcription-repair coupling factor [K03723; EC 5.6.2.4]
AZ54_16330: excinuclease ABC subunit A [K03701]
AZ54_07875: excinuclease ABC subunit B [K03702]
uvrC (AZ54_12510): excinuclease ABC subunit C [K03703]
AZ54_24095: DNA helicase II [K03657; EC 5.6.2.4]
AZ54_02775: DNA polymerase I [K02335; EC 2.7.7.7]
AZ54_13260: NAD-dependent DNA ligase LigA [K01972; EC 6.5.1.2]
